Intracellular demand in Escherichia coli str. K-12 substr. MG1655
Subsystem of thr_o2 (SBRG/MetPath), a genome-scale metabolic model of Escherichia coli str. K-12 substr. MG1655. It holds 6 reactions.

Boundary reactions, cytosol, leaves the system: P-Cresol; 5'-deoxyribose; Aminoacetaldehyde; S-Adenosyl-4-methylthio-2-oxobutanoate; (2R,4S)-2-methyl-2,3,3,4-tetrahydroxytetrahydrofuran; Oxamate.